Methylococcus capsulatus str. Bath SEED model (ModelSEED/ProjectNotebooks), a genome-scale metabolic model of Methylococcus capsulatus str. Bath: subsystems with one or two reactions

- H2O + Inositol 4-phosphate → Phosphate + H+ + L-Inositol in the cytosol. myo-Inositol 4-phosphate phosphahydrolase (EC 3.1.3.25), encoded by (peg.2409) or (peg.2539).
- H2O + Inositol 3-phosphate → Phosphate + H+ + L-Inositol in the cytosol. 1D-myo-Inositol 3-phosphate phosphahydrolase (EC 3.1.3.25), encoded by (peg.2409) or (peg.2539).
Subsystem: Inositol catabolism

- ATP + Acetate + H+ ⇌ ADP + Acetylphosphate in the cytosol. ATP:acetate phosphotransferase (EC 2.7.2.1), encoded by peg.1149.
- NAD + Ethanol ⇌ NADH + H+ + Acetaldehyde in the cytosol. Ethanol:NAD+ oxidoreductase (EC 1.1.1.1), encoded by (peg.1135) or (peg.1500).
Subsystem: Fermentations: Mixed acid

- H2O + Bactoprenyl diphosphate → Phosphate + H+ + Undecaprenylphosphate in the cytosol. Undecaprenyl-diphosphate phosphohydrolase (EC 3.6.1.27), encoded by peg.1338.
Subsystem: Teichoic and lipoteichoic acids biosynthesis

- 2-Oxoglutarate + L-Valine ⇌ L-Glutamate + 3-Methyl-2-oxobutanoate in the cytosol. L-Valine:2-oxoglutarate aminotransferase (EC 2.6.1.6), encoded by peg.2285.
- L-Alanine ⇌ D-Alanine in the cytosol. L-Alanine racemase (EC 5.1.1.1), encoded by peg.1414.
Subsystem: Alanine biosynthesis

- ATP + CoA + H+ + Palmitate → PPi + AMP + Palmitoyl-CoA in the cytosol. Palmitate:CoA ligase (AMP-forming) (EC 6.2.1.3), encoded by (peg.1131) or (peg.1905).
Subsystem: n-Phenylalkanoic acid degradation

- 2-Oxoglutarate + L-Isoleucine ⇌ L-Glutamate + 3MOP in the cytosol. L-Isoleucine:2-oxoglutarate aminotransferase (EC 2.6.1.42), encoded by peg.2285.
Subsystem: Isoleucine degradation

- 2-Oxoglutarate + D-Alanine ⇌ Pyruvate + D-Glutamate in the cytosol. D-Alanine:2-oxoglutarate aminotransferase (EC 2.6.1.21), encoded by peg.295.
- H2O + NAD + L-Alanine ⇌ NADH + NH3 + Pyruvate + H+ in the cytosol. L-Alanine:NAD+ oxidoreductase (deaminating) (EC 1.4.1.1), encoded by peg.1113.
Subsystem: Pyruvate Alanine Serine Interconversions

- Phosphoenolpyruvate + Glycerone ⇌ Pyruvate + Glycerone-phosphate in the cytosol. Phosphoenolpyruvate:glycerone phosphotransferase (EC 2.7.1.121), encoded by peg.160 and peg.161.
Subsystem: Dihydroxyacetone kinases

- H2O + LACT ⇌ D-Glucose + Galactose in the cytosol. Lactose galactohydrolase (EC 3.2.1.108), encoded by peg.1778.
Subsystem: Lactose and Galactose Uptake and Utilization

- ATP + meso-2,6-Diaminopimelate + UDP-N-acetylmuramoyl-L-alanyl-D-glutamate → ADP + Phosphate + H+ + UDP-N-acetylmuramoyl-L-alanyl-D-gamma-glutamyl-meso-2-6-diaminopimelate in the cytosol. UDP-N-acetylmuramoyl-L-alanyl-D-glutamate:meso-2,6- (EC 6.3.2.13), encoded by peg.2372.
Subsystem: Methicillin resistance in Staphylococci

- ATP + D-Ribose ⇌ ADP + ribose-5-phosphate in the cytosol. ATP:D-ribose 5-phosphotransferase (EC 2.7.1.15), encoded by peg.1871.
- ribose-5-phosphate ⇌ D-Ribulose5-phosphate in the cytosol. D-Ribose-5-phosphate ketol-isomerase (EC 5.3.1.6), encoded by (peg.164) or (peg.725).
Subsystem: D-ribose utilization

- TPP + ALCTT ⇌ Pyruvate + 2-Hydroxyethyl-ThPP in the cytosol. 2-Acetolactate pyruvate-lyase (carboxylating) (EC 2.2.1.6), encoded by (peg.1585) or (peg.2213 and peg.2214).
Subsystem: Acetoin, butanediol metabolism

- Isopentenyldiphosphate + DMAPP → PPi + Geranyldiphosphate in the cytosol. Dimethylallyl-diphosphate:isopentenyl-diphosphate (EC 2.5.1.1), encoded by peg.2037.
- Isopentenyldiphosphate + Geranyldiphosphate → PPi + Farnesyldiphosphate in the cytosol. Geranyl-diphosphate:isopentenyl-diphosphate geranyltrans-transferase (EC 2.5.1.1), encoded by peg.2037.
Subsystem: Carotenoids

- L-Lysine ⇌ L-beta-Lysine in the cytosol. L-Lysine 2,3-aminomutase (EC 5.4.3.2), encoded by peg.625.
Subsystem: Lysine degradation

- NADP + GDP-L-fucose ⇌ NADPH + H+ + GDP-4-dehydro-D-rhamnose in the cytosol. GDP-L-fucose:NADP+ 4-oxidoreductase (3,5-epimerizing) (EC 1.1.1.271), encoded by peg.251.
Subsystem: Colanic acid biosynthesis

- ATP + D-Tagatose 6-phosphate ⇌ ADP + D-Tagatose 1,6-biphosphate in the cytosol. ATP:D-tagatose-6-phosphate 1-phosphotransferase (EC 2.7.1.11), encoded by peg.487.
Subsystem: D-Tagatose and Galactitol Utilization

- ATP + H+ + Propionate ⇌ ADP + Propionyl phosphate in the cytosol. ATP:acetate phosphotransferase (EC 2.7.2.1), encoded by peg.1149.
Subsystem: Threonine anaerobic catabolism gene cluster

- UDP-glucose ⇌ UDP-galactose in the cytosol. UDPglucose 4-epimerase (EC 5.1.3.2), encoded by (peg.1227) or (peg.2390).
Subsystem: N-linked Glycosylation in Bacteria

- D-mannose-6-phosphate ⇌ D-Mannose1-phosphate in the cytosol. D-Mannose 6-phosphate 1,6-phosphomutase (EC 5.4.2.8), encoded by peg.2703.
- GDP + D-Mannose1-phosphate ⇌ Phosphate + H+ + GDP-mannose in the cytosol. GDP:D-mannose-1-phosphate guanylyltransferase (EC 2.7.7.22), encoded by peg.1984.
Subsystem: Mannose Metabolism

- Glycine + H+ + Lipoylprotein → CO2 + S-Aminomethyldihydrolipoylprotein in the cytosol. glycine:lipoylprotein oxidoreductase (decarboxylating and (EC 1.4.4.2), encoded by peg.718 and peg.719.
- Tetrahydrofolate + S-Aminomethyldihydrolipoylprotein → NH3 + 5-10-Methylenetetrahydrofolate + Dihydrolipolprotein in the cytosol. S-aminomethyldihydrolipoylprotein:(6S)-tetrahydrofolate (EC 2.1.2.10), encoded by peg.172 and peg.720.
Subsystem: Glycine cleavage system

- ATP + CoA + Acetate + H+ ⇌ PPi + AMP + Acetyl-CoA in the cytosol. Acetate:CoA ligase (AMP-forming) (EC 6.2.1.1), encoded by (peg.123) or (peg.9).
Subsystem: Protein Acetylation and Deacetylation in Bacteria

- H2O + Maltose ⇌ 2 D-Glucose in the cytosol. alpha-D-Glucoside glucohydrolase (EC 3.2.1.20), encoded by peg.1779.
Subsystem: Maltose and Maltodextrin Utilization

- H2O + Inositol 1-phosphate → Phosphate + H+ + L-Inositol in the cytosol. myo-Inositol 1-phosphate phosphahydrolase (EC 3.1.3.25), encoded by (peg.2409) or (peg.2539).
Subsystem: Di-Inositol-Phosphate biosynthesis

- PPi + Propinol adenylate → ATP + H+ + Propionate in the cytosol. Propanoate:CoA ligase (AMP-forming) (EC 6.2.1.1), encoded by (peg.123) or (peg.9).
- CoA + Propinol adenylate → AMP + Propionyl-CoA in the cytosol. Propinol adenylate:CoA ligase (AMP-forming) (EC 6.2.1.1), encoded by (peg.123) or (peg.9).
Subsystem: Methylcitrate cycle

- (R)-S-Lactoylglutathione ⇌ GSH + 2-Oxopropanal in the cytosol. (R)-S-Lactoylglutathione methylglyoxal-lyase (isomerizing) (EC 4.4.1.5), encoded by peg.1270.
- H2O + (R)-S-Lactoylglutathione → GSH + H+ + D-Lactate in the cytosol. S-(2-Hydroxyacyl)glutathione hydrolase (EC 3.1.2.6), encoded by peg.713.
Subsystem: Methylglyoxal Metabolism

- 2 O2- → O2 + H2O2 in the cytosol. Superoxide:superoxide oxidoreductase (EC 1.15.1.1), encoded by (peg.2397) or (peg.33).
Subsystem: Protection from Reactive Oxygen Species

- 2-Oxoglutarate + L-Leucine ⇌ L-Glutamate + 4MOP in the cytosol. L-Leucine:2-oxoglutarate aminotransferase (EC 2.6.1.6), encoded by peg.2285.
Subsystem: Leucine Degradation and HMG-CoA Metabolism

- H+ + Prephenate → H2O + CO2 + Phenylpyruvate in the cytosol. Prephenate hydro-lyase (decarboxylating) (EC 4.2.1.51), encoded by peg.784.
Subsystem: Phenylalanine synthesis

- H+ + Formylmethanofuran + H4MPT ⇌ Methanofuran + 5-Formyl-H4MPT in the cytosol. Formylmethanofuran:5,6,7,8-tetrahydromethanopterin (EC 2.3.1.101), encoded by peg.2776.
Subsystem: Methanogenesis

- ATP + L-Glutamate + L-Cysteine → ADP + Phosphate + H+ + gamma-Glutamylcysteine in the cytosol. L-Glutamate:L-cysteine gamma-ligase (ADP-forming) (EC 6.3.2.2), encoded by peg.2405.
- ATP + Glycine + gamma-Glutamylcysteine → ADP + Phosphate + GSH + H+ in the cytosol. gamma-L-Glutamyl-L-cysteine:glycine ligase (ADP-forming) (EC 6.3.2.3), encoded by peg.2279.
Subsystem: Glutathione synthesis

- Phosphate + H+ + D-Xylulose5-phosphate → H2O + Glyceraldehyde3-phosphate + Acetylphosphate in the cytosol. D-Xylulose 5-phosphate D-glyceraldehyde-3-phosphate-lyase (EC 4.1.2.9), encoded by peg.1147.
- Phosphate + H+ + D-fructose-6-phosphate ⇌ H2O + Acetylphosphate + D-Erythrose4-phosphate in the cytosol. D-Fructose-6-phosphate D-erythrose-4-phosphate-lyase (EC 4.1.2.9), encoded by peg.1147.
Subsystem: Fermentations: Lactate

- NAD + Glycerol ⇌ NADH + H+ + D-Glyceraldehyde in the cytosol. Glycerol:NAD+ oxidoreductase (EC 1.1.1.1), encoded by (peg.1135) or (peg.1500).
Subsystem: Glycerolipid and Glycerophospholipid Metabolism in Bacteria

- ATP + D-fructose-6-phosphate ⇌ ADP + D-fructose-1,6-bisphosphate in the cytosol. ATP:D-fructose-6-phosphate 1-phosphotransferase (EC 2.7.1.11), encoded by peg.487.
Subsystem: Hexitol degradation

- H2O + 5-10-Methenyltetrahydrofolate ⇌ H+ + 10-Formyltetrahydrofolate in the cytosol. 5,10-Methenyltetrahydrofolate 5-hydrolase(decyclizing) (EC 3.5.4.9), encoded by (peg.2164) or (peg.990).
Subsystem: Serine-glyoxylate cycle

- Muconolactone ⇌ H+ + cis,cis-Muconate in the cytosol. 2,5-Dihydro-5-oxofuran-2-acetate lyase (decyclizing) (EC 5.5.1.1), encoded by peg.1582.
Subsystem: Catechol branch of beta-ketoadipate pathway

- NAD + Formate → NADH + CO2 in the cytosol. Formate:NAD+ oxidoreductase (EC 1.2.1.2), encoded by (peg.374 and peg.375 and peg.376) or (peg.757).
Subsystem: Formate dehydrogenase

- S-Adenosyl-L-methionine + Demethylphylloquinone → S-Adenosyl-homocysteine + H+ + Vitamin K1 in the cytosol. rxn04674 (EC 2.1.1.-), encoded by (peg.1968) or (peg.2044).
Subsystem: Menaquinone and Phylloquinone Biosynthesis

- CO2 + Acetyl-CoA + H+ + Reducedferredoxin ⇌ CoA + Pyruvate + Oxidizedferredoxin in the cytosol. rxn05938 (EC 1.2.7.1), encoded by peg.1495.
Subsystem: Pyruvate:ferredoxin oxidoreductase

- H2O + 2 NAD + UDP-glucose ⇌ 2 NADH + 3 H+ + UDPglucuronate in the cytosol. UDPglucose:NAD+ oxidoreductase (EC 1.1.1.22), encoded by peg.2424.
Subsystem: Lipid A-Ara4N pathway ( Polymyxin resistance )

- Uracil + ribose-5-phosphate ⇌ H2O + Pseudouridine 5'-phosphate in the cytosol. Uracil hydro-lyase (adding D-ribose 5-phosphate) (EC 4.2.1.70), encoded by (peg.1098 and peg.615 and peg.617) or (peg.1152 and peg.1873 and peg.2150 and peg.915) or (peg.2434 and peg.615 and peg.617).
Subsystem: tRNA processing

- H+ + ALCTT → CO2 + ACTN in the cytosol. 2-Acetolactate carboxy-lyase (EC 4.1.1.5), encoded by peg.1653.
Subsystem: Murein hydrolase regulation and cell death

- Pyrroloquinoline-quinone + Methanol → Formaldehyde + PQQH2 in the cytosol. rxn00847 (EC 1.1.99.8), encoded by (peg.1504) or (peg.671).
Subsystem: Respiratory dehydrogenases 1

- ATP + L-Glutamate + H+ + tRNA-Glu → PPi + AMP + L-Glutamyl-tRNA-Glu in the cytosol. L-Glutamate:tRNA(Glu) ligase (AMP-forming) (EC 6.1.1.17), encoded by peg.399.
Subsystem: Glu-tRNA(Gln) transamidation

- NAD + Glycerate ⇌ NADH + H+ + Tartronate semialdehyde in the cytosol. (R)-Glycerate:NAD+ oxidoreductase (EC 1.1.1.60), encoded by peg.14.
Subsystem: D-galactarate, D-glucarate and D-glycerate catabolism

- 4-Hydroxy-2-oxoglutarate ⇌ Pyruvate + Glyoxalate in the cytosol. 4-Hydroxy-2-oxoglutarate glyoxylate-lyase (EC 4.1.3.16), encoded by peg.159.
- Malyl-CoA ⇌ Acetyl-CoA + Glyoxalate in the cytosol. (3S)-3-Carboxy-3-hydroxypropanoyl-CoA glyoxylate-lyase (EC 4.1.3.24), encoded by peg.1419.
Subsystem: Glyoxylate bypass

- H2O + 6-phospho-D-glucono-1-5-lactone ⇌ H+ + 6-Phospho-D-gluconate in the cytosol. 6-Phospho-D-glucono-1,5-lactone lactonohydrolase (EC 3.1.1.31), encoded by (peg.146) or (peg.2012).
Subsystem: Entner-Doudoroff Pathway

- O2 + 4 H+ + 4 Cytochrome c2+ ⇌ 2 H2O + 4 Cytochrome c3+ in the cytosol. Ferrocytochrome-c:oxygen oxidoreductase (EC 1.9.3.1), encoded by (peg.1728 and peg.1729) or (peg.1732).
Subsystem: Terminal cytochrome C oxidases

- Chorismate → Prephenate in the cytosol. Chorismate pyruvatemutase (EC 5.4.99.5), encoded by peg.784.
Subsystem: Chorismate Synthesis

- H2O + GTP → Formate + H+ + 7,8-Dihydroneopterin 3'-triphosphate in the cytosol. GTP 7,8-8,9-dihydrolase (EC 3.5.4.16), encoded by (peg.1291) or (peg.2259).
Subsystem: tRNA modification Archaea Henri

- ADP + deoxyribose-5-phosphate ⇌ ATP + Thyminose in the cytosol. Deoxyribokinase (EC 2.7.1.15), encoded by peg.1871.
Subsystem: Deoxyribose and Deoxynucleoside Catabolism